Cardiolipin Biosynthesis CL(i-12:0/a-17:0/a-21:0/i-22:0)[rac] (SMP0367204)

Organism: Homo sapiens
Category: Metabolite Pathway / Metabolic

Description:
Cardiolipin (CL) is an important component of the inner mitochondrial membrane where it constitutes about 20% of the total lipid composition. It is essential for the optimal function of numerous enzymes that are involved in mitochondrial energy metabolism (Wikipedia). Cardiolipin biosynthesis occurs mainly in the mitochondria, but there also exists an alternative synthesis route for CDP-diacylglycerol that takes place in the endoplasmic reticulum. This second route may supplement this pathway. All membrane-localized enzymes are coloured dark green in the image. First, dihydroxyacetone phosphate (or glycerone phosphate) from glycolysis is used by the cytosolic enzyme glycerol-3-phosphate dehydrogenase [NAD(+)] to synthesize sn-glycerol 3-phosphate. Second, the mitochondrial outer membrane enzyme glycerol-3-phosphate acyltransferase esterifies an acyl-group to the sn-1 position of sn-glycerol 3-phosphate to form 1-acyl-sn-glycerol 3-phosphate (lysophosphatidic acid or LPA). Third, the enzyme 1-acyl-sn-glycerol-3-phosphate acyltransferase converts LPA into phosphatidic acid (PA or 1,2-diacyl-sn-glycerol 3-phosphate) by esterifying an acyl-group to the sn-2 position of the glycerol backbone. PA is then transferred to the inner mitochondrial membrane to continue cardiolipin synthesis. Fourth, magnesium-dependent phosphatidate cytidylyltransferase catalyzes the conversion of PA into CDP-diacylglycerol. Fifth, CDP-diacylglycerol--glycerol-3-phosphate 3-phosphatidyltransferase synthesizes phosphatidylglycerophosphate (PGP). Sixth, phosphatidylglycerophosphatase and protein-tyrosine phosphatase dephosphorylates PGP to form phosphatidylglycerol (PG). Last, cardiolipin synthase catalyzes the synthesis of cardiolipin by transferring a phosphatidyl group from a second CDP-diacylglycerol to PG. It requires a divalent metal cation cofactor.

Reactions among these elements:
1. Dihydroxyacetone phosphate + NADH => Glycerol 3-phosphate + NAD; catalysed by Glycerol-3-phosphate dehydrogenase [NAD(+)], cytoplasmic (GPD1)
2. Isododecanoyl-CoA + Glycerol 3-phosphate => Coenzyme A + LysoPA(i-12:0/0:0); catalysed by Glycerol-3-phosphate acyltransferase (GPAM)
3. LysoPA(i-12:0/0:0) + Anteisoheptadecanoyl-CoA => PA(i-12:0/a-17:0) + Coenzyme A; catalysed by 1-Acyl-sn-glycerol-3-phosphate acyltransferase epsilon (AGPAT5)
4. Cytidine triphosphate + PA(i-12:0/a-17:0) => Pyrophosphate + CDP-DG(i-12:0/a-17:0); catalysed by Phosphatidate cytidylyltransferase 2 (CDS2)
5. CDP-DG(i-12:0/a-17:0) + Glycerol 3-phosphate => PGP(i-12:0/a-17:0) + Cytidine monophosphate; catalysed by CDP-diacylglycerol--glycerol-3-phosphate 3-phosphatidyltransferase, mitochondrial (PGS1)

Proteins:
Glycerol-3-phosphate dehydrogenase [NAD(+)], cytoplasmic (GPD1, P21695); 1-Acyl-sn-glycerol-3-phosphate acyltransferase epsilon (AGPAT5, Q9NUQ2); Phosphatidate cytidylyltransferase 2 (CDS2, O95674); CDP-diacylglycerol--glycerol-3-phosphate 3-phosphatidyltransferase, mitochondrial (PGS1, Q32NB8); Phosphatidylglycerophosphatase and protein-tyrosine phosphatase 1 (PTPMT1, Q8WUK0); Cardiolipin synthase (CRLS1, Q9UJA2); Glycerol-3-phosphate acyltransferase

Genes in the diagram:
GPAM

Metabolites:
Anteisoheptadecanoyl-CoA; CDP-DG(a-21:0/i-22:0); CDP-DG(i-12:0/a-17:0); Coenzyme A; Cytidine monophosphate; Cytidine triphosphate; Dihydroxyacetone phosphate; Glycerol 3-phosphate; Hydrogen Ion; Isododecanoyl-CoA; LysoPA(i-12:0/0:0); NAD; NADH; PA(i-12:0/a-17:0); PG(16:0/16:0); PGP(i-12:0/a-17:0); Phosphate; Pyrophosphate; Water

References:
PMID 16678169, PMID 21173190, PMID 22409430, PMID 16460752, PMID 24549054, PMID 7772607, PMID 14702039, PMID 17974005